bin14.fa_assembly.RAST.mdl (vicru93/Community-scale-metabolic-modelling-in-AD): Glycine, serine and threonine metabolism
Organism: an organism or community that the file does not name
18 reactions and 34 genes.
The model file names no subsystems; reactions are grouped by the subsystem or pathway that their identifiers have in BiGG, VMH, KEGG or MetaCyc, so a group may be only a fragment of its pathway.

- ATP + L-Aspartate <-> ADP + 4-Phospho-L-aspartate in the cytosol. ATP:L-aspartate 4-phosphotransferase (EC 2.7.2.4), encoded by bin14.fa_assembly.RAST.CDS.1333 and bin14.fa_assembly.RAST.CDS.1333_mRNA and bin14.fa_assembly.RAST.CDS.560.
- NADPH + H+ + 4-Phospho-L-aspartate -> NADP + Phosphate + L-Aspartate4-semialdehyde in the cytosol. L-Aspartate-4-semialdehyde:NADP+ oxidoreductase (phosphorylating) (EC 1.2.1.11), no gene assigned.
- NAD + L-Homoserine <-> NADH + H+ + L-Aspartate4-semialdehyde in the cytosol. L-Homoserine:NAD+ oxidoreductase (EC 1.1.1.3), encoded by bin14.fa_assembly.RAST.CDS.560.
- NADP + L-Homoserine <-> NADPH + H+ + L-Aspartate4-semialdehyde in the cytosol. L-Homoserine:NADP+ oxidoreductase (EC 1.1.1.3), encoded by bin14.fa_assembly.RAST.CDS.560.
- ATP + L-Homoserine -> ADP + H+ + O-Phospho-L-homoserine in the cytosol. ATP:L-homoserine O-phosphotransferase (EC 2.7.1.39), encoded by bin14.fa_assembly.RAST.CDS.1101.
- H2O + O-Phospho-L-homoserine -> Phosphate + L-Threonine in the cytosol. O-phospho-L-homoserine phosphate-lyase (adding water;L-threonine-forming) (EC 4.2.99.2, 4.2.3.1), encoded by bin14.fa_assembly.RAST.CDS.561 and bin14.fa_assembly.RAST.CDS.561_mRNA and bin14.fa_assembly.RAST.CDS.1102 and bin14.fa_assembly.RAST.CDS.1102_mRNA.
- NAD + L-Threonine <-> NADH + H+ + L-2-Amino-acetoacetate in the cytosol. L-Threonine:NAD+ oxidoreductase (EC 1.1.1.103), encoded by bin14.fa_assembly.RAST.CDS.1959 and bin14.fa_assembly.RAST.CDS.1.
- L-Threonine -> NH3 + 2-Oxobutyrate in the cytosol. L-threonine ammonia-lyase (2-oxobutanoate-forming) (EC 4.3.1.19), no gene assigned.
- H2O + phosphoserine -> Phosphate + L-Serine in the cytosol. O-phospho-L-serine phosphohydrolase (EC 3.1.3.3), encoded by bin14.fa_assembly.RAST.CDS.1101.
- H2O + Glycine + 5-10-Methylenetetrahydrofolate <-> L-Serine + Tetrahydrofolate in the cytosol. 5,10-Methylenetetrahydrofolate:glycine hydroxymethyltransferase (EC 2.1.2.1), encoded by bin14.fa_assembly.RAST.CDS.1049 and bin14.fa_assembly.RAST.CDS.1049_mRNA.
- Tetrahydrofolate + S-Aminomethyldihydrolipoylprotein -> NH3 + 5-10-Methylenetetrahydrofolate + Dihydrolipolprotein in the cytosol. S-aminomethyldihydrolipoylprotein:(6S)-tetrahydrofolate aminomethyltransferase (ammonia-forming) (EC 2.1.2.10), encoded by bin14.fa_assembly.RAST.CDS.834 and bin14.fa_assembly.RAST.CDS.1810_mRNA and bin14.fa_assembly.RAST.CDS.834_mRNA and bin14.fa_assembly.RAST.CDS.1810.
- NAD + Dihydrolipolprotein <-> NADH + H+ + Lipoylprotein in the cytosol. dihydrolipoylprotein:NAD+ oxidoreductase (EC 1.8.1.4), encoded by bin14.fa_assembly.RAST.CDS.740_mRNA and bin14.fa_assembly.RAST.CDS.740.
- Glycine + H+ + Lipoylprotein -> CO2 + S-Aminomethyldihydrolipoylprotein in the cytosol. glycine:lipoylprotein oxidoreductase (decarboxylating and acceptor-aminomethylating) (EC 1.4.4.2), encoded by bin14.fa_assembly.RAST.CDS.1148 and bin14.fa_assembly.RAST.CDS.1148_mRNA.
- NAD + 3-Phosphoglycerate <-> NADH + H+ + 3-Phosphonooxypyruvate in the cytosol. 3-Phospho-D-glycerate:NAD+ 2-oxidoreductase (EC 1.1.1.95), encoded by bin14.fa_assembly.RAST.CDS.718 and bin14.fa_assembly.RAST.CDS.718_mRNA and bin14.fa_assembly.RAST.CDS.1854 and bin14.fa_assembly.RAST.CDS.1854_mRNA.
- 2-Oxoglutarate + phosphoserine <-> L-Glutamate + 3-Phosphonooxypyruvate in the cytosol. 3-Phosphoserine:2-oxoglutarate aminotransferase (EC 2.6.1.52), encoded by bin14.fa_assembly.RAST.CDS.1812 and bin14.fa_assembly.RAST.CDS.145_mRNA and bin14.fa_assembly.RAST.CDS.719_mRNA and bin14.fa_assembly.RAST.CDS.145 and bin14.fa_assembly.RAST.CDS.1812_mRNA and bin14.fa_assembly.RAST.CDS.719.
- NAD + Choline <-> NADH + H+ + Betaine aldehyde in the cytosol. choline dehydrogenase (EC 1.1.1.1), encoded by bin14.fa_assembly.RAST.CDS.2139 and bin14.fa_assembly.RAST.CDS.2139_mRNA.
- Acetyl-CoA + Glycine -> CoA + L-2-Amino-acetoacetate in the cytosol. Acetyl-CoA:glycine C-acetyltransferase (EC 2.3.1.29), encoded by bin14.fa_assembly.RAST.CDS.1960 and bin14.fa_assembly.RAST.CDS.1960_mRNA.
- Glycine + H+ + Succinyl-CoA -> CoA + CO2 + 5-Aminolevulinate in the cytosol. Succinyl-CoA:glycine C-succinyl-transferase(decarboxylating) (EC 2.3.1.37), no gene assigned.

Genes: bin14.fa_assembly.RAST.CDS.740_mRNA, bin14.fa_assembly.RAST.CDS.740, bin14.fa_assembly.RAST.CDS.1333, bin14.fa_assembly.RAST.CDS.1333_mRNA, bin14.fa_assembly.RAST.CDS.560, bin14.fa_assembly.RAST.CDS.1049, bin14.fa_assembly.RAST.CDS.1049_mRNA, bin14.fa_assembly.RAST.CDS.1101, bin14.fa_assembly.RAST.CDS.561, bin14.fa_assembly.RAST.CDS.561_mRNA, bin14.fa_assembly.RAST.CDS.1102, bin14.fa_assembly.RAST.CDS.1102_mRNA, bin14.fa_assembly.RAST.CDS.1148, bin14.fa_assembly.RAST.CDS.1148_mRNA, bin14.fa_assembly.RAST.CDS.718, bin14.fa_assembly.RAST.CDS.718_mRNA, bin14.fa_assembly.RAST.CDS.1854, bin14.fa_assembly.RAST.CDS.1854_mRNA, bin14.fa_assembly.RAST.CDS.834, bin14.fa_assembly.RAST.CDS.1810_mRNA, bin14.fa_assembly.RAST.CDS.834_mRNA, bin14.fa_assembly.RAST.CDS.1810, bin14.fa_assembly.RAST.CDS.1959, bin14.fa_assembly.RAST.CDS.1, bin14.fa_assembly.RAST.CDS.2139, bin14.fa_assembly.RAST.CDS.2139_mRNA, bin14.fa_assembly.RAST.CDS.1960, bin14.fa_assembly.RAST.CDS.1960_mRNA, bin14.fa_assembly.RAST.CDS.1812, bin14.fa_assembly.RAST.CDS.145_mRNA, bin14.fa_assembly.RAST.CDS.719_mRNA, bin14.fa_assembly.RAST.CDS.145, bin14.fa_assembly.RAST.CDS.1812_mRNA, bin14.fa_assembly.RAST.CDS.719